PlantCoreMetabolism v2.0.0 (cropsinsilico/tissue-specific-FBA-models): argininedegradationVI(arginase2pathway)
Organism: an organism or community that the file does not name
6 reactions.

1. ARGINASE-RXN:Arginase, EC 3.5.3.1
   L-Arginine + H2O -> L-ORNITHINE + Urea  (mitochondrion)

2. ORNITHINE-GLU-AMINOTRANSFERASE-RXN:Ornithine--oxo-acid aminotransferase, EC 2.6.1.13
   L-ORNITHINE + 2-KETOGLUTARATE <-> L-Glutamate + L GLUTAMATE GAMMA SEMIALDEHYDE  (mitochondrion)

3. SPONTPRO-RXN:NIL
   L GLUTAMATE GAMMA SEMIALDEHYDE <-> H+ + H2O + L-DELTA-PYRROLINE_5-CARBOXYLATE  (mitochondrion)

4. SPONTPRO-RXN:NIL
   L-GLUTAMATE-GAMMA-SEMIALDEHYDE_c <-> L-DELTA1-PYRROLINE-5-CARBOXYLATE_c + H2O  (cytoplasm)

5. PYRROLINECARBREDUCT-RXN:Pyrroline-5-carboxylate reductase, EC 1.5.1.2
   NADH + H+ + L-DELTA1-PYRROLINE-5-CARBOXYLATE_c -> L-Proline + NAD  (cytoplasm)

6. PYRROLINECARBREDUCT-RXN:Pyrroline-5-carboxylate reductase, EC 1.5.1.2
   NADPH + H+ + L-DELTA1-PYRROLINE-5-CARBOXYLATE_c -> L-Proline + NADP  (cytoplasm)